Cardiolipin Biosynthesis CL(10:0/i-13:0/18:2(9Z,11Z)/20:0) (SMP0180740, PW182432)

Organism: Homo sapiens
Category: Metabolic

Summary
Cardiolipin (CL) is an important component of the inner mitochondrial membrane where it constitutes about 20% of the total lipid composition. It is essential for the optimal function of numerous enzymes that are involved in mitochondrial energy metabolism (Wikipedia). Cardiolipin biosynthesis occurs mainly in the mitochondria, but there also exists an alternative synthesis route for CDP-diacylglycerol that takes place in the endoplasmic reticulum. This second route may supplement this pathway. All membrane-localized enzymes are coloured dark green in the image. First, dihydroxyacetone phosphate (or glycerone phosphate) from glycolysis is used by the cytosolic enzyme glycerol-3-phosphate dehydrogenase [NAD(+)] to synthesize sn-glycerol 3-phosphate. Second, the mitochondrial outer membrane enzyme glycerol-3-phosphate acyltransferase esterifies an acyl-group to the sn-1 position of sn-glycerol 3-phosphate to form 1-acyl-sn-glycerol 3-phosphate (lysophosphatidic acid or LPA). Third, the enzyme 1-acyl-sn-glycerol-3-phosphate acyltransferase converts LPA into phosphatidic acid (PA or 1,2-diacyl-sn-glycerol 3-phosphate) by esterifying an acyl-group to the sn-2 position of the glycerol backbone. PA is then transferred to the inner mitochondrial membrane to continue cardiolipin synthesis. Fourth, magnesium-dependent phosphatidate cytidylyltransferase catalyzes the conversion of PA into CDP-diacylglycerol. Fifth, CDP-diacylglycerol--glycerol-3-phosphate 3-phosphatidyltransferase synthesizes phosphatidylglycerophosphate (PGP). Sixth, phosphatidylglycerophosphatase and protein-tyrosine phosphatase dephosphorylates PGP to form phosphatidylglycerol (PG). Last, cardiolipin synthase catalyzes the synthesis of cardiolipin by transferring a phosphatidyl group from a second CDP-diacylglycerol to PG. It requires a divalent metal cation cofactor.

References
PMID 16678169, PMID 21173190, PMID 22409430, PMID 16460752, PMID 24549054, PMID 7772607, PMID 14702039, PMID 17974005